Cricetulus griseus (cnapy-org/metabolic-pathway-maps): N-GLYCAN BIOSYNTHESIS
Organism: Cricetulus griseus
146 reactions and 58 genes.

reaction | equation | compartment | EC | gene rule | PMID
DHDDS: Dehydrodolichyl diphosphate synthase 1 | Farnesyl diphosphate + 16 Isopentenyl diphosphate -> Dehydrodolichol diphosphate + 16 Diphosphate | cytosol | - | Dhdds | -
DEDOLP1: Dehydrodolichol diphosphate phosphatase (CHO) | Dehydrodolichol diphosphate + H2O -> Dehydrodolichol phosphate + H+ + Phosphate | cytosol | - | - | -
DEDOLP2: Dehydrodolichol phosphate phosphatase (CHO) | Dehydrodolichol phosphate + H2O -> Dehydrodolichol + Phosphate | cytosol | - | - | -
DEDOLR: Dehydrodolichol reductase (CHO) | Dehydrodolichol + H+ + NADPH -> Dolichol C15H28O + NADP+ | cytosol | - | - | -
DOLK: Dolichol kinase | CTP + Dolichol C15H28O -> CDP + Dolichol phosphate C15H27O4P + H+ | cytosol | 2.7.1.108 | Dolk | -
DOLPMT: Dolichyl-phosphate beta-D-mannosyltransferase | Dolichol phosphate C15H27O4P + GDP-D-mannose -> Dolichyl phosphate D mannose C21H38O9P + GDP | cytosol | - | Dpm2 and Dpm3 and Dpm1 | -
DOLMANP_ter: Dolichol-phosphate mannose flippase (CHO) | Dolichyl phosphate D mannose C21H38O9P [cytosol] -> Dolichyl phosphate D mannose C21H38O9P [endoplasmic reticulum] | several | - | - | -
DOLPMT1er: Dolichyl-phosphate-mannose-glycolipid alpha-mannosyltransferase (CHO) | Dolichyl phosphate D mannose C21H38O9P + (alpha-D-Mannosyl)4-beta-D-mannosyl-diacetylchitobiosyldiphosphodolichol -> Dolichol phosphate C15H27O4P + H+ + (alpha-D-Mannosyl)5-beta-D-mannosyl-diacetylchitobiosyldiphosphodolichol | endoplasmic reticulum | - | Alg3 | -
DOLP_ter: Dolichol phosphate flippase (CHO) | Dolichol phosphate C15H27O4P [endoplasmic reticulum] -> Dolichol phosphate C15H27O4P [cytosol] | several | - | - | -
UDPDOLPT_cho: UDPglucose:dolichyl-phosphate beta-D-glucosyltransferase (CHO) | Dolichol phosphate C15H27O4P + UDPglucose -> Dolichyl beta-D-glucosyl phosphate + UDP | cytosol | 2.4.1.117 | Alg5 | -
DOLGLCP_ter: Dolichyl beta-D-glucosyl phosphate flippase (CHO) | Dolichyl beta-D-glucosyl phosphate [cytosol] -> Dolichyl beta-D-glucosyl phosphate [endoplasmic reticulum] | several | - | - | -
DOLPGT1er: Dolichyl-phosphate-glucose-glycolipid alpha-glucosyltransferase (CHO) | Dolichyl beta-D-glucosyl phosphate + (alpha-D-Mannosyl)8-beta-D-mannosyl-diacetylchitobiosyldiphosphodolichol -> Dolichol phosphate C15H27O4P + Alpha-D-Glucosyl-(alpha-D-mannosyl)8-beta-D-mannosyl-diacetylchitobiosyldiphosphodolichol + H+ | endoplasmic reticulum | - | Alg6 | -
DOLPGT2er: Dolichyl-phosphate-glucose-glycolipid alpha-glucosyltransferase (CHO) | Dolichyl beta-D-glucosyl phosphate + Alpha-D-Glucosyl-(alpha-D-mannosyl)8-beta-D-mannosyl-diacetylchitobiosyldiphosphodolichol -> Dolichol phosphate C15H27O4P + (alpha-D-Glucosyl)2-(alpha-D-mannosyl)8-beta-D-mannosyl-diacetylchitobiosyldiphosphodolichol + H+ | endoplasmic reticulum | - | Alg8 | -
DOLPGT3er: Dolichyl-phosphate-glucose-glycolipid alpha-glucosyltransferase (CHO) | Dolichyl beta-D-glucosyl phosphate + (alpha-D-Glucosyl)2-(alpha-D-mannosyl)8-beta-D-mannosyl-diacetylchitobiosyldiphosphodolichol -> Dolichol phosphate C15H27O4P + (alpha-D-Glucosyl)3-(alpha-D-mannosyl)8-beta-D-mannosyl-diacetylchitobiosyldiphosphodolichol + H+ | endoplasmic reticulum | - | LOC100753866 | -
DOLASNTer: Dolichyl-diphosphooligosaccharide:protein-L-asparagine oligopolysaccharidotransferase (CHO) | Asn X Ser FSLASH Thr l + (alpha-D-Glucosyl)3-(alpha-D-mannosyl)8-beta-D-mannosyl-diacetylchitobiosyldiphosphodolichol -> Dolichyl diphosphate + G3m8masn g + H+ | endoplasmic reticulum | - | Dad1 and Rpn2 and Ddost and Rpn1 | -
DOLDPPer: Dolichyl-diphosphate phosphohydrolase, human (CHO) | Dolichyl diphosphate + H2O -> Dolichol phosphate C15H27O4P + H+ + Phosphate | endoplasmic reticulum | 3.6.1.43 | Dolpp1 | -
MG1er: Mannosyl-oligosaccharide glucosidase, endoplasmic reticulum | G3m8masn g + H2O -> G2m8masn g + D-Glucose | endoplasmic reticulum | - | Mogs | -
G2M8MASNterg: G2m8masn transport from endoplasmic reticulum to Golgi apparatus | G2m8masn g [endoplasmic reticulum] -> G2m8masn g [golgi apparatus] | several | - | - | -
ENMAN2g: Endomannosidase (glc2man-producing), Golgi apparatus | G2m8masn g + H2O -> Glc2man g + M7masnA g | golgi apparatus | - | - | -
MM7Ag: Mannosyl-oligosaccharide 1,2-alpha-mannosidase, Golgi apparatus | H2O + M7masnA g -> M6masnA g + D-Mannose | golgi apparatus | - | Man1c1 | -
MM6ag: Mannosyl-oligosaccharide 1,2-alpha-mannosidase, Golgi apparatus | H2O + M6masnA g -> M5masnC g + D-Mannose | golgi apparatus | - | Man1c1 | -
MM5ag: Mannosyl-oligosaccharide 1,2-alpha-mannosidase, Golgi apparatus | H2O + M5masnC g -> M4masn g + D-Mannose | golgi apparatus | - | Man1a2 or Man1a1 or Man1c1 | -
M13N2Tg: Alpha-1,3-mannosyl-glycoprotein 2-beta-N-acetylglucosaminyltransferase | M4masn g + UDP-N-acetyl-D-glucosamine -> H+ + Nm4masn g + UDP | golgi apparatus | - | Mgat1 | -
F6T2g | GDP-L-fucose + Nm4masn g -> Fnm4masn + GDP + H+ | golgi apparatus | - | Fut8 | -
M1316M2g | Fnm4masn + H2O -> Fnm2masn + 2 D-Mannose | golgi apparatus | - | Man2a1 | -
M16NT1g | Fnm2masn + UDP-N-acetyl-D-glucosamine -> Fn2m2masn g + H+ + UDP | golgi apparatus | - | Mgat2 | -
M13N4T1g | Fn2m2masn g + UDP-N-acetyl-D-glucosamine -> Fn3m2masn + H+ + UDP | golgi apparatus | - | Mgat4b or Mgat4a | -
G14N4g | Fn3m2masn + 3 UDPgalactose -> 3 H+ + L3fn3m2masn + 3 UDP | golgi apparatus | - | B4galt4 or B4galt2 or B4galt5 or B4galt1 or B4galt3 or B4galt6 | -
M13N14N3T2g | L3fn3m2masn + UDP-N-acetyl-D-glucosamine -> H+ + Nl3fn3m2masn + UDP | golgi apparatus | - | B3gnt7 or B3gnt4 or B3gnt3 or B3gnt6 or B3gnt2 | -
G14N9g | Nl3fn3m2masn + UDPgalactose -> H+ + Lnl3fn3m2masn + UDP | golgi apparatus | - | B4galt4 or B4galt2 or B4galt5 or B4galt1 or B4galt3 or B4galt6 | -
S23TN10g | 3 CMP-N-acetylneuraminate + Lnl3fn3m2masn -> 3 CMP + 3 H+ + S3lnl3fn3m2masn | golgi apparatus | - | St3gal3 or LOC100754088 or St3gal2 or St3gal4 | -
S23TN5g | 3 CMP-N-acetylneuraminate + L3fn3m2masn -> 3 CMP + 3 H+ + S3l3fn3m2masn | golgi apparatus | - | St3gal3 or LOC100754088 or St3gal2 or St3gal4 | -
M16N6T1g | Fn3m2masn + UDP-N-acetyl-D-glucosamine -> Fn4m2masn + H+ + UDP | golgi apparatus | - | Mgat5 | -
G14N6g | Fn4m2masn + 4 UDPgalactose -> 4 H+ + L4fn4m2masn + 4 UDP | golgi apparatus | - | B4galt4 or B4galt2 or B4galt5 or B4galt1 or B4galt3 or B4galt6 | -
M13N14N3T4g | L4fn4m2masn + UDP-N-acetyl-D-glucosamine -> H+ + Nbl4fn4m2masn + UDP | golgi apparatus | - | B3gnt7 or B3gnt4 or B3gnt3 or B3gnt6 or B3gnt2 | -
G14N14g | Nbl4fn4m2masn + UDPgalactose -> H+ + Lnbl4fn4m2masn + UDP | golgi apparatus | - | B4galt4 or B4galt2 or B4galt5 or B4galt1 or B4galt3 or B4galt6 | -
S23TN15g | 4 CMP-N-acetylneuraminate + Lnbl4fn4m2masn -> 4 CMP + 4 H+ + S4lnbl4fn4m2masn | golgi apparatus | - | St3gal3 or LOC100754088 or St3gal2 or St3gal4 | -
M1613N1614N3T2g | L4fn4m2masn + 2 UDP-N-acetyl-D-glucosamine -> 2 H+ + N2bdl4fn4m2masn + 2 UDP | golgi apparatus | - | B3gnt7 or B3gnt4 or B3gnt3 or B3gnt6 or B3gnt2 | -
G14N18g | N2bdl4fn4m2masn + 2 UDPgalactose -> 2 H+ + L2n2bdl4fn4m2masn + 2 UDP | golgi apparatus | - | B4galt4 or B4galt2 or B4galt5 or B4galt1 or B4galt3 or B4galt6 | -
S23TN19g | 4 CMP-N-acetylneuraminate + L2n2bdl4fn4m2masn -> 4 CMP + 4 H+ + S4l2n2bdl4fn4m2masn | golgi apparatus | - | St3gal3 or LOC100754088 or St3gal2 or St3gal4 | -
M1613N3xN3T2g | L4fn4m2masn + 3 UDP-N-acetyl-D-glucosamine -> 3 H+ + N3l4fn4m2masn + 3 UDP | golgi apparatus | - | B3gnt7 or B3gnt4 or B3gnt3 or B3gnt6 or B3gnt2 | -
G14N20g | N3l4fn4m2masn + 3 UDPgalactose -> 3 H+ + L3n3l4fn4m2masn + 3 UDP | golgi apparatus | - | B4galt4 or B4galt2 or B4galt5 or B4galt1 or B4galt3 or B4galt6 | -
S23TN21g | 4 CMP-N-acetylneuraminate + L3n3l4fn4m2masn -> 4 CMP + 4 H+ + S4l3n3l4fn4m2masn | golgi apparatus | - | St3gal3 or LOC100754088 or St3gal2 or St3gal4 | -
M16N1216N3T2g | L4fn4m2masn + 2 UDP-N-acetyl-D-glucosamine -> 2 H+ + N2cdl4fn4m2masn + 2 UDP | golgi apparatus | - | B3gnt7 or B3gnt4 or B3gnt3 or B3gnt6 or B3gnt2 | -
G14N16g | N2cdl4fn4m2masn + 2 UDPgalactose -> 2 H+ + L2n2cdl4fn4m2masn + 2 UDP | golgi apparatus | - | B4galt4 or B4galt2 or B4galt5 or B4galt1 or B4galt3 or B4galt6 | -
S23TN17g | 4 CMP-N-acetylneuraminate + L2n2cdl4fn4m2masn -> 4 CMP + 4 H+ + S4l2n2cdl4fn4m2masn | golgi apparatus | - | St3gal3 or LOC100754088 or St3gal2 or St3gal4 | -
M16N12N3T2g | L4fn4m2masn + UDP-N-acetyl-D-glucosamine -> H+ + Ncl4fn4m2masn + UDP | golgi apparatus | - | B3gnt7 or B3gnt4 or B3gnt3 or B3gnt6 or B3gnt2 | -
G14N12g | Ncl4fn4m2masn + UDPgalactose -> H+ + Lncl4fn4m2masn + UDP | golgi apparatus | - | B4galt4 or B4galt2 or B4galt5 or B4galt1 or B4galt3 or B4galt6 | -
S23TN13g | 4 CMP-N-acetylneuraminate + Lncl4fn4m2masn -> 4 CMP + 4 H+ + S4lncl4fn4m2masn | golgi apparatus | - | St3gal3 or LOC100754088 or St3gal2 or St3gal4 | -
M16N16N3T2g | L4fn4m2masn + UDP-N-acetyl-D-glucosamine -> H+ + Ndl4fn4m2masn + UDP | golgi apparatus | - | B3gnt7 or B3gnt4 or B3gnt3 or B3gnt6 or B3gnt2 | -
G14N10g | Ndl4fn4m2masn + UDPgalactose -> H+ + Lndl4fn4m2masn + UDP | golgi apparatus | - | B4galt4 or B4galt2 or B4galt5 or B4galt1 or B4galt3 or B4galt6 | -
S23TN11g | 4 CMP-N-acetylneuraminate + Lndl4fn4m2masn -> 4 CMP + 4 H+ + S4lndl4fn4m2masn | golgi apparatus | - | St3gal3 or LOC100754088 or St3gal2 or St3gal4 | -
S23TN7g | 4 CMP-N-acetylneuraminate + L4fn4m2masn -> 4 CMP + 4 H+ + S4l4fn4m2masn | golgi apparatus | - | St3gal3 or LOC100754088 or St3gal2 or St3gal4 | -
M16N6T3g | Fn2m2masn g + UDP-N-acetyl-D-glucosamine -> Fn3rm2masn + H+ + UDP | golgi apparatus | - | Mgat5 | -
G14N5g | Fn3rm2masn + 3 UDPgalactose -> 3 H+ + L3fn3rm2masn + 3 UDP | golgi apparatus | - | B4galt4 or B4galt2 or B4galt5 or B4galt1 or B4galt3 or B4galt6 | -
S23TN6g | 3 CMP-N-acetylneuraminate + L3fn3rm2masn -> 3 CMP + 3 H+ + S3l3fn3rm2masn | golgi apparatus | - | St3gal3 or LOC100754088 or St3gal2 or St3gal4 | -
M13N4T3g | Fn3rm2masn + UDP-N-acetyl-D-glucosamine -> Fn4m2masn + H+ + UDP | golgi apparatus | - | Mgat4b or Mgat4a | -
G14Tg: Beta-N-acetylglucosaminylglycopeptide beta-1,4-galactosyltransferase | Fn2m2masn g + 2 UDPgalactose -> 2 H+ + L2fn2m2masn g + 2 UDP | golgi apparatus | - | B4galt2 or B4galt1 or B4galt3 or B4galt5 | -
S26Tg: Beta-galactoside alpha-2,6-sialyltransferase | 2 CMP-N-acetylneuraminate + L2fn2m2masn g -> 2 CMP + 2 H+ + S2l2fn2m2masn e | golgi apparatus | - | St6gal1 or St6gal2 | -
M1316Mg: Mannosyl-oligosaccharide 1,3-1,6-alpha-mannosidase | 2 H2O + Nm4masn g -> 2 D-Mannose + Nm2masn g | golgi apparatus | - | Man2a1 or Man2a2 | -
F6T3g | GDP-L-fucose + Nm2masn g -> Fnm2masn + GDP + H+ | golgi apparatus | - | Fut8 | -
M16NTg: Alpha-1,6-mannosyl-glycoprotein 2-beta-N-acetylglucosaminyltransferase | Nm2masn g + UDP-N-acetyl-D-glucosamine -> H+ + N2m2masn g + UDP | golgi apparatus | - | Mgat2 | -
M13N4Tg: Alpha-1,3-mannosyl-glycoprotein 4-beta-N-acetylglucosaminyltransferase | N2m2masn g + UDP-N-acetyl-D-glucosamine -> H+ + N3m2masn g + UDP | golgi apparatus | - | Mgat4a or Mgat4b | -
F6T4g | GDP-L-fucose + N3m2masn g -> Fn3m2masn + GDP + H+ | golgi apparatus | - | Fut8 | -
G14N2g | N3m2masn g + 3 UDPgalactose -> 3 H+ + L3n3m2masn + 3 UDP | golgi apparatus | - | B4galt4 or B4galt2 or B4galt5 or B4galt1 or B4galt3 or B4galt6 | -
M13N14N3T1g | L3n3m2masn + UDP-N-acetyl-D-glucosamine -> H+ + Nl3n3m2masn + UDP | golgi apparatus | - | B3gnt7 or B3gnt4 or B3gnt3 or B3gnt6 or B3gnt2 | -
G14N7g | Nl3n3m2masn + UDPgalactose -> H+ + Lnl3n3m2masn + UDP | golgi apparatus | - | B4galt4 or B4galt2 or B4galt5 or B4galt1 or B4galt3 or B4galt6 | -
S23TN8g | 3 CMP-N-acetylneuraminate + Lnl3n3m2masn -> 3 CMP + 3 H+ + S3lnl3n3m2masn | golgi apparatus | - | St3gal3 or LOC100754088 or St3gal2 or St3gal4 | -
S23TN3g | 3 CMP-N-acetylneuraminate + L3n3m2masn -> 3 CMP + 3 H+ + S3l3n3m2masn | golgi apparatus | - | St3gal3 or LOC100754088 or St3gal2 or St3gal4 | -
M16N6Tg: Alpha-1,6-mannosyl-glycoprotein 6-beta-N-acetylglucosaminyltransferase | N3m2masn g + UDP-N-acetyl-D-glucosamine -> H+ + N4m2masn g + UDP | golgi apparatus | - | Mgat5 | -
M16N4Tg: Alpha-1,6-mannosyl-glycoprotein 4-beta-N-acetylglucosaminyltransferase | N4m2masn g + UDP-N-acetyl-D-glucosamine -> H+ + N5m2masn g + UDP | golgi apparatus | - | Mgat4c | -
F6T5g | GDP-L-fucose + N4m2masn g -> Fn4m2masn + GDP + H+ | golgi apparatus | - | Fut8 | -
G14N8g | N4m2masn g + 4 UDPgalactose -> 4 H+ + L4n4m2masn + 4 UDP | golgi apparatus | - | B4galt4 or B4galt2 or B4galt5 or B4galt1 or B4galt3 or B4galt6 | -
M13N14N3T3g | L4n4m2masn + UDP-N-acetyl-D-glucosamine -> H+ + Nbl4n4m2masn + UDP | golgi apparatus | - | B3gnt7 or B3gnt4 or B3gnt3 or B3gnt6 or B3gnt2 | -
G14N15g | Nbl4n4m2masn + UDPgalactose -> H+ + Lnbl4n4m2masn + UDP | golgi apparatus | - | B4galt4 or B4galt2 or B4galt5 or B4galt1 or B4galt3 or B4galt6 | -
S23TN16g | 4 CMP-N-acetylneuraminate + Lnbl4n4m2masn -> 4 CMP + 4 H+ + S4lnbl4n4m2masn | golgi apparatus | - | St3gal3 or LOC100754088 or St3gal2 or St3gal4 | -
M1613N1614N3T1g | L4n4m2masn + 2 UDP-N-acetyl-D-glucosamine -> 2 H+ + N2bdl4n4m2masn + 2 UDP | golgi apparatus | - | B3gnt7 or B3gnt4 or B3gnt3 or B3gnt6 or B3gnt2 | -
G14N19g | N2bdl4n4m2masn + 2 UDPgalactose -> 2 H+ + L2n2bdl4n4m2masn + 2 UDP | golgi apparatus | - | B4galt4 or B4galt2 or B4galt5 or B4galt1 or B4galt3 or B4galt6 | -
S23TN20g | 4 CMP-N-acetylneuraminate + L2n2bdl4n4m2masn -> 4 CMP + 4 H+ + S4l2n2bdl4n4m2masn | golgi apparatus | - | St3gal3 or LOC100754088 or St3gal2 or St3gal4 | -
M1613N3xN3T1g | L4n4m2masn + 3 UDP-N-acetyl-D-glucosamine -> 3 H+ + N3l4n4m2masn + 3 UDP | golgi apparatus | - | B3gnt7 or B3gnt4 or B3gnt3 or B3gnt6 or B3gnt2 | -
G14N21g | N3l4n4m2masn + 3 UDPgalactose -> 3 H+ + L3n3l4n4m2masn + 3 UDP | golgi apparatus | - | B4galt4 or B4galt2 or B4galt5 or B4galt1 or B4galt3 or B4galt6 | -
S23TN22g | 4 CMP-N-acetylneuraminate + L3n3l4n4m2masn -> 4 CMP + 4 H+ + S4l3n3l4n4m2masn | golgi apparatus | - | St3gal3 or LOC100754088 or St3gal2 or St3gal4 | -
M16N1216N3T1g | L4n4m2masn + 2 UDP-N-acetyl-D-glucosamine -> 2 H+ + N2cdl4n4m2masn + 2 UDP | golgi apparatus | - | B3gnt7 or B3gnt4 or B3gnt3 or B3gnt6 or B3gnt2 | -
G14N17g | N2cdl4n4m2masn + 2 UDPgalactose -> 2 H+ + L2n2cdl4n4m2masn + 2 UDP | golgi apparatus | - | B4galt4 or B4galt2 or B4galt5 or B4galt1 or B4galt3 or B4galt6 | -
S23TN18g | 4 CMP-N-acetylneuraminate + L2n2cdl4n4m2masn -> 4 CMP + 4 H+ + S4l2n2cdl4n4m2masn | golgi apparatus | - | St3gal3 or LOC100754088 or St3gal2 or St3gal4 | -
M16N12N3T1g | L4n4m2masn + UDP-N-acetyl-D-glucosamine -> H+ + Ncl4n4m2masn + UDP | golgi apparatus | - | B3gnt7 or B3gnt4 or B3gnt3 or B3gnt6 or B3gnt2 | -
G14N13g | Ncl4n4m2masn + UDPgalactose -> H+ + Lncl4n4m2masn + UDP | golgi apparatus | - | B4galt4 or B4galt2 or B4galt5 or B4galt1 or B4galt3 or B4galt6 | -
S23TN14g | 4 CMP-N-acetylneuraminate + Lncl4n4m2masn -> 4 CMP + 4 H+ + S4lncl4n4m2masn | golgi apparatus | - | St3gal3 or LOC100754088 or St3gal2 or St3gal4 | -
M16N16N3T1g | L4n4m2masn + UDP-N-acetyl-D-glucosamine -> H+ + Ndl4n4m2masn + UDP | golgi apparatus | - | B3gnt7 or B3gnt4 or B3gnt3 or B3gnt6 or B3gnt2 | -
G14N11g | Ndl4n4m2masn + UDPgalactose -> H+ + Lndl4n4m2masn + UDP | golgi apparatus | - | B4galt4 or B4galt2 or B4galt5 or B4galt1 or B4galt3 or B4galt6 | -
S23TN12g | 4 CMP-N-acetylneuraminate + Lndl4n4m2masn -> 4 CMP + 4 H+ + S4lndl4n4m2masn | golgi apparatus | - | St3gal3 or LOC100754088 or St3gal2 or St3gal4 | -
S23TN9g | 4 CMP-N-acetylneuraminate + L4n4m2masn -> 4 CMP + 4 H+ + S4l4n4m2masn | golgi apparatus | - | St3gal3 or LOC100754088 or St3gal2 or St3gal4 | -
G14N1g | N2m2masn g + 2 UDPgalactose -> 2 H+ + De-Fuc form of PA6 + 2 UDP | golgi apparatus | - | B4galt4 or B4galt2 or B4galt5 or B4galt1 or B4galt3 or B4galt6 | -
S23TN2g | 2 CMP-N-acetylneuraminate + De-Fuc form of PA6 -> 2 CMP + 2 H+ + S2l2n2m2masn e | golgi apparatus | - | St3gal3 or LOC100754088 or St3gal2 or St3gal4 | -
M16N6T2g | N2m2masn g + UDP-N-acetyl-D-glucosamine -> H+ + N3rm2masn + UDP | golgi apparatus | - | Mgat5 | -
F6T6g | GDP-L-fucose + N3rm2masn -> Fn3rm2masn + GDP + H+ | golgi apparatus | - | Fut8 | -
G14N3g | N3rm2masn + 3 UDPgalactose -> 3 H+ + L3n3rm2masn + 3 UDP | golgi apparatus | - | B4galt4 or B4galt2 or B4galt5 or B4galt1 or B4galt3 or B4galt6 | -
S23TN4g | 3 CMP-N-acetylneuraminate + L3n3rm2masn -> 3 CMP + 3 H+ + S3l3n3rm2masn | golgi apparatus | - | St3gal3 or LOC100754088 or St3gal2 or St3gal4 | -
M13N4T2g | N3rm2masn + UDP-N-acetyl-D-glucosamine -> H+ + N4m2masn g + UDP | golgi apparatus | - | Mgat4b or Mgat4a | -
F6Tg: Glycoprotein 6-alpha-L-fucosyltransferase | GDP-L-fucose + N2m2masn g -> Fn2m2masn g + GDP + H+ | golgi apparatus | - | Fut8 | -
M14NTg: Beta-1,4-mannosyl-glycoprotein 4-beta-N-acetylglucosaminyltransferase | N2m2masn g + UDP-N-acetyl-D-glucosamine -> H+ + N2m2nmasn e + UDP | golgi apparatus | - | Mgat3 | -
MM7Cag: Mannosyl-oligosaccharide 1,2-alpha-mannosidase, Golgi apparatus | H2O + M7masnA g -> M6masnC g + D-Mannose | golgi apparatus | - | Man1a2 or Man1a1 or Man1c1 | -
MM6bg: Mannosyl-oligosaccharide 1,2-alpha-mannosidase, Golgi apparatus | H2O + M6masnC g -> M5masnC g + D-Mannose | golgi apparatus | - | Man1a2 or Man1a1 or Man1c1 | -
MG2er: Mannosyl-oligosaccharide glucosidase, endoplasmic reticulum | G2m8masn g + H2O -> G1m8masn g + D-Glucose | endoplasmic reticulum | - | Ganab and Prkcsh | -
MAN1_7Ber: MAN1 7Ber | G1m8masn g + H2O -> G1m7masnB g + D-Mannose | endoplasmic reticulum | - | LOC100756512 | -
G1M7MASNBterg: G1m7masnC endoplasmic reticulum to Golgi transport | G1m7masnB g [endoplasmic reticulum] -> G1m7masnB g [golgi apparatus] | several | - | - | -
ENMAN5g: Endomannosidase (m6masnB2-producing), Golgi apparatus | G1m7masnB g + H2O -> Glc1man g + M6masnB2 g | golgi apparatus | - | - | -
MM6B1bg: Mannosyl-oligosaccharide 1,2-alpha-mannosidase, Golgi apparatus | H2O + M6masnB2 g -> M5masnB1 g + D-Mannose | golgi apparatus | - | Man1c1 or Man1a1 or Man1a2 | -
MM5bg: Mannosyl-oligosaccharide 1,2-alpha-mannosidase, Golgi apparatus | H2O + M5masnB1 g -> M4masn g + D-Mannose | golgi apparatus | - | Man1a2 or Man1a1 or Man1c1 | -
MM6B2g: Mannosyl-oligosaccharide 1,2-alpha-mannosidase, Golgi apparatus | H2O + M6masnB2 g -> M5masnB2 g + D-Mannose | golgi apparatus | - | Man1c1 or Man1a2 or Man1a1 | -
MM5cg: Mannosyl-oligosaccharide 1,2-alpha-mannosidase, Golgi apparatus | H2O + M5masnB2 g -> M4masn g + D-Mannose | golgi apparatus | - | Man1c1 or Man1a2 or Man1a1 | -
MAN2_6B1er: MAN2 6B1er | G1m7masnB g + H2O -> G1m6masnB1 g + D-Mannose | endoplasmic reticulum | - | - | -
G1M6MASNB1terg: G1m6masnB1 endoplasmic reticulum to Golgi transport | G1m6masnB1 g [endoplasmic reticulum] -> G1m6masnB1 g [golgi apparatus] | several | - | - | -
ENMAN6g: Endomannosidase (m5masnB1-producing), Golgi apparatus | G1m6masnB1 g + H2O -> Glc1man g + M5masnB1 g | golgi apparatus | - | - | -
G1M8MASNterg: G1m8masn transport from endoplasmic reticulum to Golgi apparatus | G1m8masn g [endoplasmic reticulum] -> G1m8masn g [golgi apparatus] | several | - | - | -
ENMAN1g: Endomannosidase (glc1man-producing), Golgi apparatus | G1m8masn g + H2O -> Glc1man g + M7masnA g | golgi apparatus | - | - | -
MAN2_7Cer: MAN2 7Cer | G1m8masn g + H2O -> G1m7masnC g + D-Mannose | endoplasmic reticulum | - | - | -
MAN1_6B1er: MAN1 6B1er | G1m7masnC g + H2O -> G1m6masnB1 g + D-Mannose | endoplasmic reticulum | - | LOC100756512 | -
G1M7MASNCterg: G1m7masnC endoplasmic reticulum to Golgi transport | G1m7masnC g [endoplasmic reticulum] -> G1m7masnC g [golgi apparatus] | several | - | - | -
ENMAN4g: Endomannosidase (m6masnC-producing), Golgi apparatus | G1m7masnC g + H2O -> Glc1man g + M6masnC g | golgi apparatus | - | - | -
MG3er: Mannosyl-oligosaccharide glucosidase, endoplasmic reticulum | G1m8masn g + H2O -> D-Glucose + M8masn g | endoplasmic reticulum | - | Ganab and Prkcsh | -
MM8Ber: Mannosyl-oligosaccharide 1,2-alpha-mannosidase, endoplasmic reticulum | H2O + M8masn g -> M7masnB g + D-Mannose | endoplasmic reticulum | - | LOC100756512 | -
M7MASNBterg: M7masnB transport from endoplasmic reticulum to Golgi apparatus | M7masnB g [endoplasmic reticulum] -> M7masnB g [golgi apparatus] | several | - | - | -
MM7B1g: Mannosyl-oligosaccharide 1,2-alpha-mannosidase, Golgi apparatus | H2O + M7masnB g -> M6masnB1 g + D-Mannose | golgi apparatus | - | Man1a2 or Man1a1 or Man1c1 | -
MM6B1ag: Mannosyl-oligosaccharide 1,2-alpha-mannosidase, Golgi apparatus | H2O + M6masnB1 g -> M5masnB1 g + D-Mannose | golgi apparatus | - | Man1a2 or Man1a1 or Man1c1 | -
MM7B2g: Mannosyl-oligosaccharide 1,2-alpha-mannosidase, Golgi apparatus | H2O + M7masnB g -> M6masnB2 g + D-Mannose | golgi apparatus | - | Man1a2 or Man1a1 or Man1c1 | -
M8MASNterg: M8masn transport from ER to Golgi apparatus | M8masn g [endoplasmic reticulum] -> M8masn g [golgi apparatus] | several | - | - | -
MM8Ag: Mannosyl-oligosaccharide 1,2-alpha-mannosidase, Golgi apparatus | H2O + M8masn g -> M7masnA g + D-Mannose | golgi apparatus | - | Man1a2 or Man1a1 or Man1c1 | -
MM8Cg: Mannosyl-oligosaccharide 1,2-alpha-mannosidase, Golgi apparatus | H2O + M8masn g -> M7masnC g + D-Mannose | golgi apparatus | - | Man1a2 or Man1a1 or Man1c1 | -
MM7Cbg: Mannosyl-oligosaccharide 1,2-alpha-mannosidase, Golgi apparatus | H2O + M7masnC g -> M6masnC g + D-Mannose | golgi apparatus | - | Man1a2 or Man1a1 or Man1c1 | -
G3M8MASNterg: G3m8masn transport from endoplasmic reticulum to Golgi apparatus | G3m8masn g [endoplasmic reticulum] -> G3m8masn g [golgi apparatus] | several | - | - | -
ENMAN3g: Endomannosidase (glc3man-producing), Golgi apparatus | G3m8masn g + H2O -> Glc3man g + M7masnA g | golgi apparatus | - | - | -
GLCNACPT_cho: UDP-GlcNAc:dolichol-phosphate GlcNAc phosphotransferase (CHO) | Dolichol phosphate C15H27O4P + UDP-N-acetyl-D-glucosamine -> N-Acetyl-D-glucosaminyldiphosphodolichol + UMP | cytosol | - | Dpagt1 | -
GLCNACT_cho: UDP-GlcNAc:N-acetyl-D-glucosaminyl diphosphodolichol N-acetyl-D-glucosaminyltransferase | N-Acetyl-D-glucosaminyldiphosphodolichol + UDP-N-acetyl-D-glucosamine -> N,N'-Diacetylchitobiosyldiphosphodolichol + H+ + UDP | cytosol | 2.4.1.141 | LOC100773644 and Alg13 | -
BDMT_cho: GDPmannose:chitobiosyldiphosphodolichol beta-D-mannosyltransferase (CHO) | N,N'-Diacetylchitobiosyldiphosphodolichol + GDP-D-mannose -> GDP + H+ + Beta-D-Mannosyldiacetylchitobiosyldiphosphodolichol | cytosol | - | Alg1 | -
G13MT_cho: Glycolipid 1,3-alpha-D-mannosyltransferase (CHO) | GDP-D-mannose + Beta-D-Mannosyldiacetylchitobiosyldiphosphodolichol -> GDP + H+ + Alpha-D-mannosyl-beta-D-mannosyl-diacylchitobiosyldiphosphodolichol | cytosol | 2.4.1.132 | Alg2 | -
G16MT_cho: Glycolipid 1,6-alpha-D-mannosyltransferase (CHO) | GDP-D-mannose + Alpha-D-mannosyl-beta-D-mannosyl-diacylchitobiosyldiphosphodolichol -> GDP + H+ + (alpha-D-mannosyl)2-beta-D-mannosyl-diacetylchitobiosyldiphosphodolichol | cytosol | - | - | -
G12MT1_cho: Glycolipid 1,2-alpha-D-mannosyltransferase | GDP-D-mannose + (alpha-D-mannosyl)2-beta-D-mannosyl-diacetylchitobiosyldiphosphodolichol -> GDP + H+ + (alpha-D-mannosyl)3-beta-D-mannosyl-diacetylchitodiphosphodolichol | cytosol | 2.4.1.131 | Alg11 | -
G12MT2_cho: Glycolipid 1,2-alpha-D-mannosyltransferase | GDP-D-mannose + (alpha-D-mannosyl)3-beta-D-mannosyl-diacetylchitodiphosphodolichol -> GDP + H+ + (alpha-D-Mannosyl)4-beta-D-mannosyl-diacetylchitobiosyldiphosphodolichol | cytosol | 2.4.1.131 | Alg11 | -
M4MPDOL_ter: M4mpdol flippase | (alpha-D-Mannosyl)4-beta-D-mannosyl-diacetylchitobiosyldiphosphodolichol [cytosol] -> (alpha-D-Mannosyl)4-beta-D-mannosyl-diacetylchitobiosyldiphosphodolichol [endoplasmic reticulum] | several | - | - | -
DOLPMT3er: Dolichyl-phosphate-mannose-glycolipid alpha-mannosyltransferase (CHO) | Dolichyl phosphate D mannose C21H38O9P + (alpha-D-Mannosyl)6-beta-D-mannosyl-diacetylchitobiosyldiphosphodolichol -> Dolichol phosphate C15H27O4P + H+ + (alpha-D-Mannosyl)7-beta-D-mannosyl-diacetylchitobiosyldiphosphodolichol | endoplasmic reticulum | - | Alg12 | -
DOLICHOL_ter: Dolichol diffusion, human (CHO) | Dolichol C15H28O [endoplasmic reticulum] <-> Dolichol C15H28O [cytosol] | several | - | - | -
DPPS: Decaprenyl synthase | Farnesyl diphosphate + 7 Isopentenyl diphosphate -> All trans Decaprenyl diphosphate + 7 Diphosphate | cytosol | 2.5.1.91 | Pdss1 and Pdss2 | -
B3GNT38g_cho: UDP-GlcNAc:betaGal beta-1,3-N-acetylglucosaminyltransferase 3, Golgi apparatus | D-galactosyl-N-acylsphingosine + UDPgalactose -> Digalactosylceramide + H+ + UDP | golgi apparatus | - | B3gnt3 | -
FT: Trans,trans,cis-geranylgeranyl diphosphate synthase | Farnesyl diphosphate + Isopentenyl diphosphate -> Diphosphate + Ttc ggdp c | cytosol | 2.5.1.- | - | -
GGT: Geranylgeranyltransferase (CHO) | 15 Isopentenyl diphosphate + Ttc ggdp c -> Dehydrodolichol diphosphate + 15 Diphosphate | cytosol | - | - | -

Genes: Alg1, Dad1, Rpn2, Ddost, Rpn1, Alg6, Alg8, LOC100753866, Alg3, Alg12, Mgat4a, Mgat4b, Mgat4c, LOC100756512, St6gal1, St6gal2, Dhdds, Dolk, Dpm2, Dpm3, Dpm1, Pdss1, Pdss2, Fut8, Alg11, Alg2, B4galt4, B4galt2, B4galt5, B4galt1, B4galt3, B4galt6, LOC100773644, Alg13, Man2a1, B3gnt7, B3gnt4, B3gnt3, B3gnt6, B3gnt2, Mgat5, Mgat2, St3gal3, LOC100754088, St3gal2, St3gal4, Man2a2, Mgat1, Mgat3, Mogs, Man1a2, Man1a1, Man1c1, Dolpp1, Alg5, Dpagt1, Ganab, Prkcsh